A KEGG organism pathway
Organism: Cellvibrio sp. KY-YJ-3 (Prokaryotes > Bacteria > other Gammaproteobacteria > Cellvibrio)
The steps and any description are KEGG's general ones. This genome's genes are matched to them by orthology.

[Genes]
- recJ (D0B88_15680): single-stranded-DNA-specific exonuclease RecJ [K07462; EC 3.1.-.-]
- ssb (D0B88_00780): single-stranded DNA-binding protein [K03111]
- recF (D0B88_03855): DNA replication/repair protein RecF [K03629]
- recO (D0B88_16800): DNA repair protein RecO [K03584]
- recR (D0B88_14290): recombination protein RecR [K06187]
- recA (D0B88_11925): recombinase RecA [K03553]
- D0B88_03125: DNA polymerase I [K02335; EC 2.7.7.7]
- ruvA (D0B88_09385): Holliday junction branch migration protein RuvA [K03550]
- ruvB (D0B88_09390): Holliday junction branch migration DNA helicase RuvB [K03551; EC 5.6.2.4]
- ruvC (D0B88_09380): crossover junction endodeoxyribonuclease RuvC [K01159; EC 3.1.21.10]
- recG (D0B88_03215): ATP-dependent DNA helicase RecG [K03655; EC 5.6.2.4]
- D0B88_09860: DNA polymerase III subunit alpha [K02337; EC 2.7.7.7]
- D0B88_03860: DNA polymerase III subunit beta [K02338; EC 2.7.7.7]
- D0B88_14300: DNA polymerase III subunit gamma/tau [K02343; EC 2.7.7.7]
- D0B88_01480: DNA polymerase III subunit delta [K02340; EC 2.7.7.7]
- D0B88_13920: DNA polymerase III subunit delta' [K02341; EC 2.7.7.7]
- D0B88_11855: hypothetical protein [K02342; EC 2.7.7.7]
- D0B88_13125: DNA polymerase III subunit epsilon [K02342; EC 2.7.7.7]
- D0B88_17345: 3'-5' exonuclease [K02342; EC 2.7.7.7]
- D0B88_15535: DNA polymerase III subunit chi [K02339; EC 2.7.7.7]
- D0B88_06430: primosomal protein N' [K04066; EC 5.6.2.4]

This pathway is Homologous recombination - Cellvibrio sp. KY-YJ-3.
KEGG pathway cek03440
Class: Genetic Information Processing > Replication and repair

Homologous recombination (HR) is essential for the accurate repair of DNA double-strand breaks (DSBs), potentially lethal lesions. HR takes place in the late S-G2 phase of the cell cycle and involves the generation of a single-stranded region of DNA, followed by strand invasion, formation of a Holliday junction, DNA synthesis using the intact strand as a template, branch migration and resolution. It is investigated that RecA/Rad51 family proteins play a central role. The breast cancer susceptibility protein Brca2 and the RecQ helicase BLM (Bloom syndrome mutated) are tumor suppressors that maintain genome integrity, at least in part, through HR.
